GCF_023008265.1 (pascalaldo/bigg_models_data): Exchange and demand reactions
Organism: an organism or community that the file does not name
3 reactions.

Boundary reactions, extracellular space, both ways: 5-Dehydro-D-gluconate; Propanoyl phosphate.
Boundary reactions, cytosol, leaves the system: Siroheme.